S. cerevisiae genome-scale model (bheavner/yeast_models): Transport, mitochondrial
Organism: Saccharomyces cerevisiae
60 reactions and 15 genes.

- oxygen [cytoplasm] ⇌ oxygen [mitochondrion]. Transport of O2, mitochondrial, no gene assigned.
- CO2 [cytoplasm] ⇌ CO2 [mitochondrion]. Transport of CO2, mitochondrial, no gene assigned.
- ethanol [cytoplasm] ⇌ ethanol [mitochondrion]. Transport of ethanol, mitochondrial, no gene assigned.
- NH3 [cytoplasm] ⇌ NH3 [mitochondrion]. Transport of NH3, mitochondrial, no gene assigned.
- methane [cytoplasm] ⇌ methane [mitochondrion]. Transport of methane, mitochondrial, no gene assigned.
- tetrahydrofolate [mitochondrion] ⇌ tetrahydrofolate [cytoplasm]. Transport of tetrahydrofolate, mitochondrial, no gene assigned.
- 5,10-methylenetetrahydrofolate [mitochondrion] ⇌ 5,10-methylenetetrahydrofolate [cytoplasm]. Transport of 5,10-methylenetetrahydrofolate, mitochondrial, no gene assigned.
- L-serine [mitochondrion] ⇌ L-serine [cytoplasm]. Transport of L-serine, mitochondrial, no gene assigned.
- glycine [mitochondrion] ⇌ glycine [cytoplasm]. Transport of glycine, mitochondrial, no gene assigned.
- 3-isopropylmalate [mitochondrion] ⇌ 3-isopropylmalate [cytoplasm]. Transport of 3-isopropylmalate, mitochondrial, no gene assigned.
- (2S)-2-isopropyl-3-oxosuccinate [mitochondrion] ⇌ (2S)-2-isopropyl-3-oxosuccinate [cytoplasm]. Transport of 3-Carboxy-4-methyl-2-oxopentanoate, mitochondrial, no gene assigned.
- L-proline [mitochondrion] ⇌ L-proline [cytoplasm]. Transport of L-proline, mitochondrial, no gene assigned.
- CMP [mitochondrion] ⇌ CMP [cytoplasm]. Transport of CMP, mitochondrial, no gene assigned.
- acetate [mitochondrion] ⇌ acetate [cytoplasm]. Transport of acetate, mitochondrial, no gene assigned.
- O-acetylcarnitine [cytoplasm] → O-acetylcarnitine [mitochondrion]. Transport of O-acetylcarnitine, mitochondrial, no gene assigned.
- carnitinium [mitochondrion] → carnitinium [cytoplasm]. Transport of carnitine, mitochondrial, no gene assigned.
- 2-acetolactate [cytoplasm] ⇌ 2-acetolactate [mitochondrion]. Transport of 2-acetolactate, mitochondrial, no gene assigned.
- acetoacetate [cytoplasm] ⇌ acetoacetate [mitochondrion]. Transport of acetoacetate, mitochondrial, no gene assigned.
- sulfate [cytoplasm] → H(+) [mitochondrion] + sulfate [mitochondrion]. Transport of sulfate, mitochondrial, no gene assigned.
- L-threonine [mitochondrion] ⇌ L-threonine [cytoplasm]. Transport of L-threonine, mitochondrial, no gene assigned.
- 2-oxoadipate [mitochondrion] → 2-oxoadipate [cytoplasm]. Transport of 2-oxoadipate, mitochondrial, no gene assigned.
- ADP [cytoplasm] + ATP [mitochondrion] + phosphate [cytoplasm] → ADP [mitochondrion] + ATP [cytoplasm] + H(+) [mitochondrion] + phosphate [mitochondrion]. ADP,ATP carrier protein 1, encoded by AAC1 [YMR056C].
- ADP [cytoplasm] + ATP [mitochondrion] + phosphate [cytoplasm] → ADP [mitochondrion] + ATP [cytoplasm] + H(+) [mitochondrion] + phosphate [mitochondrion]. ADP, ATP carrier protein 2, encoded by PET9 [YBL030C].
- ADP [cytoplasm] + ATP [mitochondrion] + phosphate [cytoplasm] → ADP [mitochondrion] + ATP [cytoplasm] + H(+) [mitochondrion] + phosphate [mitochondrion]. ADP,ATP carrier protein 3, encoded by AAC3 [YBR085W].
- phosphate [cytoplasm] ⇌ H(+) [mitochondrion] + phosphate [mitochondrion]. Mitochondrial phosphate carrier protein, encoded by MIR1 [YJR077C].
- hydroxide [mitochondrion] + phosphate [cytoplasm] ⇌ phosphate [mitochondrion]. Mitochondrial phosphate carrier protein 2, encoded by PIC2 [YER053C].
- malonate [cytoplasm] + phosphate [mitochondrion] ⇌ malonate [mitochondrion] + phosphate [cytoplasm]. Transport of malonate, mitochondrial, no gene assigned.
- oxaloacetate [cytoplasm] ⇌ H(+) [mitochondrion] + oxaloacetate [mitochondrion]. Mitochondrial oxaloacetate transport protein, encoded by OAC1 [YKL120W].
- citrate [cytoplasm] + phosphoenolpyruvate [mitochondrion] ⇌ citrate [mitochondrion] + phosphoenolpyruvate [cytoplasm]. Tricarboxylate transport protein, encoded by CTP1 [YBR291C].
- citrate [cytoplasm] + malate [mitochondrion] ⇌ citrate [mitochondrion] + malate [cytoplasm]. Tricarboxylate transport protein, encoded by CTP1 [YBR291C].
- citrate [cytoplasm] + isocitrate [mitochondrion] ⇌ citrate [mitochondrion] + isocitrate [cytoplasm]. Tricarboxylate transport protein, encoded by CTP1 [YBR291C].
- malate [cytoplasm] + succinate [mitochondrion] ⇌ malate [mitochondrion] + succinate [cytoplasm]. Mitochondrial dicarboxylate transporter, encoded by DIC1 [YLR348C].
- malate [cytoplasm] + phosphate [mitochondrion] ⇌ malate [mitochondrion] + phosphate [cytoplasm]. Mitochondrial dicarboxylate transporter, encoded by DIC1 [YLR348C].
- phosphate [mitochondrion] + succinate [cytoplasm] → phosphate [cytoplasm] + succinate [mitochondrion]. Mitochondrial dicarboxylate transporter, encoded by DIC1 [YLR348C].
- fumarate [mitochondrion] + succinate [cytoplasm] → fumarate [cytoplasm] + succinate [mitochondrion]. Succinate/fumarate mitochondrial transporter, encoded by SFC1 [YJR095W].
- FADH2 [mitochondrion] + fumarate [cytoplasm] → FAD [mitochondrion] + succinate [cytoplasm]. Fumarate reductase (EC 1.3.1.6), encoded by FRD1 [YEL047C].
- 2-isopropylmalate [cytoplasm] ⇌ 2-isopropylmalate [mitochondrion]. Transport of 2-isopropylmalate, mitochondrial, no gene assigned.
- (R)-lactate [cytoplasm] ⇌ (R)-lactate [mitochondrion] + H(+) [mitochondrion]. Transport of (R)-lactate, mitochondrial, no gene assigned.
- pyruvate [cytoplasm] ⇌ H(+) [mitochondrion] + pyruvate [mitochondrion]. Transport of pyruvate, mitochondrial, no gene assigned.
- L-glutamate [cytoplasm] ⇌ glutamate [mitochondrion] + H(+) [mitochondrion]. Transport of glutamate, mitochondrial, no gene assigned.
- hydroxide [mitochondrion] + L-glutamate [cytoplasm] → glutamate [mitochondrion]. Transport of glutamate, mitochondrial, no gene assigned.
- H(+) [mitochondrion] + L-ornithine [cytoplasm] ⇌ L-ornithine [mitochondrion]. Mitochondrial ornithine carrier protein, encoded by ORT1 [YOR130C].
- carnitinium [mitochondrion] + O-acetylcarnitine [cytoplasm] → carnitinium [cytoplasm] + O-acetylcarnitine [mitochondrion]. Mitochondrial carnitine carrier, encoded by CRC1 [YOR100C].
- 3-methyl-2-oxobutanoate [cytoplasm] ⇌ 3-methyl-2-oxobutanoate [mitochondrion]. Transport of (R)-2-oxoisovalerate, mitochondrial, no gene assigned.
- 3-methyl-2-oxobutanoate [cytoplasm] ⇌ 3-methyl-2-oxobutanoate [mitochondrion]. Transport of 3-methyl-2-oxobutanoate, mitochondrial, no gene assigned.
- FAD [cytoplasm] + FMN [mitochondrion] → FAD [mitochondrion] + FMN [cytoplasm]. Mitochondrial FAD carrier protein FLX1, encoded by FLX1 [YIL134W].
- riboflavin [cytoplasm] ⇌ riboflavin [mitochondrion]. Transport of riboflavin, mitochondrial, no gene assigned.
- dethiobiotin [cytoplasm] ⇌ dethiobiotin [mitochondrion]. Transport of dethiobiotin, mitochondrial, no gene assigned.
- (S)-3-hydroxy-3-methylglutaryl-CoA [cytoplasm] ⇌ (S)-3-hydroxy-3-methylglutaryl-CoA [mitochondrion]. Transport of (S)-3-hydroxy-3-methylglutaryl-CoA, mitochondrial, no gene assigned.
- (R)-mevalonate [cytoplasm] ⇌ (R)-mevalonate [mitochondrion]. Transport of (R)-mevalonate, mitochondrial, no gene assigned.
- phosphatidate [cytoplasm] ⇌ phosphatidate [mitochondrion]. Transport of phosphatidate, mitochondrial, no gene assigned.
- pantetheine 4'-phosphate [cytoplasm] ⇌ pantetheine 4'-phosphate [mitochondrion]. Transport of pantetheine 4'-phosphate, mitochondrial, no gene assigned.
- adenine [cytoplasm] ⇌ adenine [mitochondrion]. Transport of adenine, mitochondrial, no gene assigned.
- 5-phospho-alpha-D-ribose 1-diphosphate [cytoplasm] ⇌ 5-phospho-alpha-D-ribose 1-diphosphate [mitochondrion]. Transport of 5-phospho-alpha-D-ribose 1-diphosphate, mitochondrial, no gene assigned.
- dihydrofolate [cytoplasm] ⇌ dihydrofolate [mitochondrion]. Transport of dihydrofolate, mitochondrial, no gene assigned.
- quinolinate [cytoplasm] ⇌ quinolinate [mitochondrion]. Transport of pyridine-2,3-dicarboxylate, mitochondrial, no gene assigned.
- S-adenosyl-L-methionine [cytoplasm] ⇌ S-adenosyl-L-methionine [mitochondrion]. Transport of S-adenosyl-L-methionine, mitochondrial, no gene assigned.
- S-adenosyl-L-homocysteine [cytoplasm] ⇌ S-adenosyl-L-homocysteine [mitochondrion]. Transport of S-adenosyl-L-homocysteine, mitochondrial, no gene assigned.
- 2-oxoglutarate [mitochondrion] + oxaloglutarate [cytoplasm] ⇌ 2-oxoglutarate [cytoplasm] + oxaloglutarate [mitochondrion]. Mitochondrial 2-oxodicarboxylate carrier 1, encoded by ODC1 [YPL134C].
- 2-oxoglutarate [mitochondrion] + oxaloglutarate [cytoplasm] ⇌ 2-oxoglutarate [cytoplasm] + oxaloglutarate [mitochondrion]. Mitochondrial 2-oxodicarboxylate carrier 2, encoded by ODC2 [YOR222W].